Glycolysis / Gluconeogenesis in Gardnerella vaginalis
Subsystem of 2702.446 (emmamglass/bacterialvaginosis_interactions), a genome-scale metabolic model of Gardnerella vaginalis. It holds 15 reactions and 20 genes.
The model file names no subsystems; reactions are grouped by the subsystem or pathway that their identifiers have in BiGG, VMH, KEGG or MetaCyc, so a group may be only a fragment of its pathway.
Gene identifiers with a prefix, such as gvg:HMPREF0421_20538, appear to be sequence matches in KEGG and can belong to other species.

- 3-Phosphoglycerate <=> 2-Phospho-D-glycerate in the cytosol. 2-Phospho-D-glycerate 2,3-phosphomutase (EC 5.4.2.1, 5.4.2.11, 5.4.2.12), encoded by gvg:HMPREF0421_20538 or bths:CNY62_11350 or mib:UY43_C0001G0586 or bcho:BcFMB_06125.
- 2-Phospho-D-glycerate <=> H2O + Phosphoenolpyruvate in the cytosol. 14-3-2-protein (EC 4.2.1.11), encoded by gva:HMPREF0424_0662.
- ADP + Phosphoenolpyruvate + H+ <=> ATP + Pyruvate in the cytosol. ATP:pyruvate 2-O-phosphotransferase (EC 2.7.1.40), encoded by gva:HMPREF0424_0607.
- Pyruvate + TPP + H+ => CO2 + 2-Hydroxyethyl-ThPP in the cytosol. pyruvate dehydrogenase E1 component alpha subunit (EC 1.2.4.1, 2.2.1.6, 4.1.1.1), encoded by gva:HMPREF0424_1043.
- L-Lactate + NAD <=> NADH + Pyruvate + H+ in the cytosol. (S)-Lactate:NAD+ oxidoreductase (EC 1.1.1.27), encoded by gva:HMPREF0424_0663.
- 1,6-di-O-phosphonato-beta-D-fructofuranose <=> Glycerone-phosphate + Glyceraldehyde3-phosphate in the cytosol. 1,6-Diphosphofructose aldolase (EC 4.1.2.13), encoded by gva:HMPREF0424_0114.
- Glyceraldehyde3-phosphate <=> Glycerone-phosphate in the cytosol. Triosephosphate Isomerase (EC 5.3.1.1), encoded by gva:HMPREF0424_0907 or tgy:X802_05030.
- NAD + Phosphate + Glyceraldehyde3-phosphate <=> NADH + H+ + 1,3-Bisphospho-D-glycerate in the cytosol. 3-phosphoglyceraldehyde dehydrogenase (EC 1.2.1.12, 1.2.1.59), encoded by gva:HMPREF0424_0471.
- ATP + 3-Phosphoglycerate <=> 1,3-Bisphospho-D-glycerate + ADP in the cytosol. 3-PGK (EC 2.7.2.3), encoded by gva:HMPREF0424_0908 or dsd:GD606_04755.
- Ethanol + NAD <=> NADH + H+ + Acetaldehyde in the cytosol. ALCOHOL-DEHYDROG-RXN (EC 1.1.1.1, 1.1.1.71), encoded by gva:HMPREF0424_0254.
- Glucose-1-phosphate <=> D-glucose-6-phosphate in the cytosol. Phosphoglucomutase (EC 5.4.2.2, 5.4.2.5), encoded by gvg:HMPREF0421_20388 or sll:SLITO_v1c08020.
- D-glucose-6-phosphate <=> beta-D-Glucose 6-phosphate in the cytosol. Glucose-6-Phosphate Isomerase (EC 5.1.3.15, 5.3.1.9), encoded by gva:HMPREF0424_0343 or sniv:SFSGTM_15350.
- beta-D-Glucose 6-phosphate <=> D-fructose-6-phosphate in the cytosol. Glucose-6-Phosphate Isomerase (EC 5.3.1.9), encoded by gva:HMPREF0424_0343 or sniv:SFSGTM_15350.
- 6-O-phosphonato-alpha-D-glucopyranose <=> 6-O-phosphonato-beta-D-fructofuranose in the cytosol. RXN-6182 (EC 5.3.1.9), encoded by gva:HMPREF0424_0343 or sniv:SFSGTM_15350.
- H2O + Glucose-1-phosphate => Phosphate + ALPHA-D-GLUCOSE in the cytosol. Alpha-D-Glucose-1-Phosphate Phosphohydrolase (EC 3.1.3.10), encoded by gvh:HMPREF9231_1023.

Genes: gva:HMPREF0424_0907, tgy:X802_05030, gvg:HMPREF0421_20538, bths:CNY62_11350, mib:UY43_C0001G0586, bcho:BcFMB_06125, gva:HMPREF0424_0114, gva:HMPREF0424_0908, dsd:GD606_04755, gva:HMPREF0424_1043, gva:HMPREF0424_0254, gvg:HMPREF0421_20388, sll:SLITO_v1c08020, gva:HMPREF0424_0471, gva:HMPREF0424_0663, gva:HMPREF0424_0662, gva:HMPREF0424_0343, sniv:SFSGTM_15350, gva:HMPREF0424_0607, gvh:HMPREF9231_1023